Amino acids and related molecules in Limosilactobacillus reuteri
Subsystem of Lreu_ca_gp_0531 (Lactobacillus_reuteri_MM41A_GEM), a genome-scale metabolic model of Limosilactobacillus reuteri. It holds 9 reactions and 7 genes.
The model file names no subsystems; reactions are grouped by the subsystem or pathway that their identifiers have in BiGG, VMH, KEGG or MetaCyc, so a group may be only a fragment of its pathway.

reaction | equation | compartment | EC | gene rule | PMID
APATi: Tetrahydrodipicolinate acetyltransferase | Acetyl-CoA + H2O + 2,3,4,5-Tetrahydrodipicolinate → N Acetyl L 2 amino 6 oxopimelate + CoA | cytosol | 2.3.1.-, 2.3.1.89 | G_MBLCLPDI_00695 | -
APTA1i: Acetyl L L diaminopimelate aminotransferase | N Acetyl L 2 amino 6 oxopimelate + L-Glutamate → N6 Acetyl LL 2 6 diaminopimelate + 2-Oxoglutarate | cytosol | - | G_MBLCLPDI_00699 | -
ADPDA: N6 acetyl LL 2 6 diaminoheptanedioate amidohydrolase | N6 Acetyl LL 2 6 diaminopimelate + H2O ⇌ LL-2,6-Diaminoheptanedioate + Acetate | cytosol | - | G_MBLCLPDI_00696 | -
TRPAS1: Tryptophanase  L cysteine | L-Cysteine + H2O → Hydrogen sulfide + H+ + Ammonium + Pyruvate | cytosol | 4.4.1.1, 4.4.1.28, 4.4.1.8 | G_MBLCLPDI_00320 | -
UNK5: 2 keto 4 methylthiobutyrate transamination | 2-keto-4-methylthiobutyrate + L-Aspartate → L-Methionine + Oxaloacetate | cytosol | - | G_MBLCLPDI_00378 | -
METSR_R2: L methionine R oxide  H2O2 | Hydrogen peroxide + L-Methionine → H2O + L methionine R oxide | cytosol | - | G_MBLCLPDI_00204 | -
METSR_R1: L methionine R oxide reductase  trdrd | L methionine R oxide + Reduced thioredoxin → H2O + L-Methionine + Oxidized thioredoxin | cytosol | - | G_MBLCLPDI_00204 | -
METSR_S2: L methionine S oxide reductase  H2O2 | Hydrogen peroxide + L-Methionine → H2O + L Methionine S oxide | cytosol | - | G_MBLCLPDI_01332 | -
METSR_S1: L methionine S oxide reductase  trdrd | L Methionine S oxide + Reduced thioredoxin → H2O + L-Methionine + Oxidized thioredoxin | cytosol | 1.8.4.13, 1.8.4.14 | G_MBLCLPDI_01332 | -